# De Novo Triacylglycerol Biosynthesis TG(14:1(9Z)/14:0/18:4(6Z,9Z,12Z,15Z)) (PW172140)

Organism: Rattus norvegicus
Category: Metabolic
Propagated by homology from PW021529

## Description
A triglyceride (TG, triacylglycerol, TAG, or triacylglyceride) is an ester derived from glycerol and three fatty acids. Triglycerides are the main constituents of body fat in humans and other animals, as well as vegetable fat. They are also present in the blood to enable the bidirectional transference of adipose fat and blood glucose from the liver, and are a major component of human skin oils. (Wikipedia) De novo biosynthesis of triglycerides is also known as the phosphatidic acid pathway, and it is mainly associated with the liver and adipose tissue. All membrane-localized enzymes are coloured dark green in the image. First, dihydroxyacetone phosphate (or glycerone phosphate) from glycolysis is used by the cytosolic enzyme glycerol-3-phosphate dehydrogenase [NAD(+)] to synthesize sn-glycerol 3-phosphate. Second, the mitochondrial outer membrane enzyme glycerol-3-phosphate acyltransferase esterifies an acyl-group to the sn-1 position of sn-glycerol 3-phosphate to form 1-acyl-sn-glycerol 3-phosphate (lysophosphatidic acid or LPA). The next three steps are localized to the endoplasmic reticulum membrane. The enzyme 1-acyl-sn-glycerol-3-phosphate acyltransferase converts LPA into phosphatidic acid (1,2-diacyl-sn-glycerol 3-phosphate) by esterifying an acyl-group to the sn-2 position of the glycerol backbone. Next, magnesium-dependent phosphatidate phosphatase catalyzes the conversion of phosphatidic acid into diacylglycerol. Last, the enzyme diacylglycerol O-acyltransferase synthesizes triacylglycerol from diacylglycerol and a fatty acyl-CoA.

## Reactions among these elements
1. Dihydroxyacetone phosphate + NADH => Glycerol 3-phosphate + NAD; catalyst: Glycerol-3-phosphate dehydrogenase [NAD(+)], cytoplasmic
2. Myristoleoyl-CoA + Glycerol 3-phosphate => Coenzyme A + LysoPA(14:1(9Z)/0:0); catalyst: Glycerol-3-phosphate acyltransferase (Gpat2)
3. LysoPA(14:1(9Z)/0:0) + Tetradecanoyl-CoA  => Coenzyme A + PA(14:1(9Z)/14:0); catalyst: 1-Acyl-sn-glycerol-3-phosphate acyltransferase
4. PA(14:1(9Z)/14:0) + Water => DG(14:1(9Z)/14:0/0:0) + Phosphate; catalyst: Phosphatidate phosphatase
5. DG(14:1(9Z)/14:0/0:0) + Stearidonoyl-CoA => TG(14:1(9Z)/14:0/18:4(6Z,9Z,12Z,15Z)) + Coenzyme A; catalyst: Diacylglycerol O-acyltransferase

## Proteins
Glycerol-3-phosphate dehydrogenase [NAD(+)], cytoplasmic (Gpd1, Q5I0F4)

## Metabolites
Coenzyme A; DG(14:1(9Z)/14:0/0:0); Dihydroxyacetone phosphate; Glycerol 3-phosphate; Hydrogen Ion; LysoPA(14:1(9Z)/0:0); Myristoleoyl-CoA; NAD; NADH; PA(14:1(9Z)/14:0); Phosphate; Stearidonoyl-CoA; Tetradecanoyl-CoA ; TG(14:1(9Z)/14:0/18:4(6Z,9Z,12Z,15Z)); Water